166486.0 (lanl/friendlyNets): Amino sugar and nucleotide sugar metabolism
Organism: Roseburia intestinalis
12 reactions and 13 genes.
The model file names no subsystems; reactions are grouped by the subsystem or pathway that their identifiers have in BiGG, VMH, KEGG or MetaCyc, so a group may be only a fragment of its pathway.

1. UDP-N-acetylmuramate:NADP+ oxidoreductase (rxn02285_c0), EC 1.1.1.158, 1.3.1.98
   NADP + UDP-MurNAc <=> UDP-N-acetylglucosamine enolpyruvate + NADPH + H+  (cytosol)
   Genes: UQT31122.1

2. Acetyl-CoA:D-glucosamine-1-phosphate N-acetyltransferase (rxn03638_c0), EC 2.3.1.157
   D-Glucosamine1-phosphate + Acetyl-CoA => N-Acetyl-D-glucosamine1-phosphate + CoA + H+  (cytosol)
   Genes: UQT32255.1 and UQT30040.1

3. UTP:N-acetyl-alpha-D-glucosamine-1-phosphate uridylyltransferase (rxn00293_c0), EC 2.7.7.23
   UTP + N-Acetyl-D-glucosamine1-phosphate => PPi + UDP-N-acetylglucosamine  (cytosol)
   Genes: (UQT32255.1 and UQT30040.1) or UQT30808.1

4. Phosphoenolpyruvate:UDP-N-acetyl-D-glucosamine 1-carboxyvinyl-transferase (rxn00461_c0), EC 2.5.1.7
   UDP-N-acetylglucosamine + Phosphoenolpyruvate => Phosphate + UDP-N-acetylglucosamine enolpyruvate  (cytosol)
   Genes: UQT30034.1

5. UDP-N-acetyl-D-glucosamine 4-epimerase (rxn00295_c0), EC 5.1.3.2, 5.1.3.7
   UDP-N-acetylglucosamine => UDP-N-acetyl-D-galactosamine  (cytosol)

6. UDP-N-acetyl-D-glucosamine 2-epimerase (rxn00297_c0), EC 5.1.3.14
   UDP-N-acetylglucosamine => UDP-N-acetyl-D-mannosamine  (cytosol)

7. ATP:N-acetyl-D-glucosamine 6-phosphotransferase (rxn00892_c0), EC 2.7.1.59
   N-Acetyl-D-glucosamine + ATP => ADP + H+ + N-Acetyl-D-glucosamine 6-phosphate  (cytosol)
   Genes: UQT31744.1

8. N-Acetyl-D-glucosamine-6-phosphate amidohydrolase (rxn01484_c0), EC 3.5.1.25
   N-Acetyl-D-glucosamine 6-phosphate + H2O <=> Acetate + D-Glucosamine phosphate  (cytosol)
   Genes: UQT30249.1

9. D-glucosamine-6-phosphate aminohydrolase (ketol isomerizing) (rxn00552_c0), EC 3.5.99.6
   H2O + D-Glucosamine phosphate => NH3 + D-fructose-6-phosphate  (cytosol)
   Genes: UQT30250.1

10. D-Glucosamine 1-phosphate 1,6-phosphomutase (rxn01485_c0), EC 5.4.2.10
   D-Glucosamine1-phosphate <=> D-Glucosamine phosphate  (cytosol)
   Genes: UQT31283.1 or UQT30020.1 or UQT31632.1

11. N-acetyl-D-glucosamine 2-epimerase (rxn00897_c0), EC 2.7.1.59, 5.1.3.8
   N-Acetyl-D-glucosamine <=> N-Acetyl-D-mannosamine  (cytosol)
   Genes: UQT31638.1

12. phosphoenolpyruvate:N-acetyl-D-mannosamine C-(1-carboxyvinyl)transferase (phosphate-hydrolysing, 2-carboxy-2-oxoethyl-forming) (rxn01316_c0), EC 2.5.1.56, 4.1.3.19
   N-Acetyl-D-mannosamine + H2O + Phosphoenolpyruvate => Neu5Ac + Phosphate  (cytosol)
   Genes: UQT30189.1

Genes: UQT30249.1, UQT30189.1, UQT30250.1, UQT31122.1, UQT30034.1, UQT32255.1, UQT30040.1, UQT31744.1, UQT31638.1, UQT31283.1, UQT30020.1, UQT31632.1, UQT30808.1